Pathway: Lysine biosynthesis - Bacillus cereus ATCC 10987
KEGG pathway bca00300
Organism: Bacillus cereus ATCC 10987 (Prokaryotes > Bacteria > Bacilli > Bacillus)
Derived from the reference map by orthology, which does not show that the pathway is active here.
Class: Metabolism > Amino acid metabolism

Lysine biosynthesis, acetyl-DAP pathway, aspartate => lysine (module M00525, complete in this genome)
(1) L-Aspartate => 4-Phospho-L-aspartate. ATP + L-Aspartate <=> ADP + 4-Phospho-L-aspartate (R00480, EC 2.7.2.4). Catalysed by aspartate kinase: dapG (BCE_1883), dapG (BCE_3837).
(2) 4-Phospho-L-aspartate => L-Aspartate 4-semialdehyde. L-Aspartate 4-semialdehyde + Orthophosphate + NADP+ <=> 4-Phospho-L-aspartate + NADPH + H+ (R02291, EC 1.2.1.11). Catalysed by aspartate-semialdehyde dehydrogenase: asd (BCE_2465), asd (BCE_3838).
(3) L-Aspartate 4-semialdehyde => (2S,4S)-4-Hydroxy-2,3,4,5-tetrahydrodipicolinate. L-Aspartate 4-semialdehyde + Pyruvate <=> (2S,4S)-4-Hydroxy-2,3,4,5-tetrahydrodipicolinate + H2O (R10147, EC 4.3.3.7). Catalysed by 4-hydroxy-tetrahydrodipicolinate synthase: BCE_3836, dapA (BCE_2861).
(4) (2S,4S)-4-Hydroxy-2,3,4,5-tetrahydrodipicolinate => 2,3,4,5-Tetrahydrodipicolinate. 2,3,4,5-Tetrahydrodipicolinate + NAD+ + H2O <=> (2S,4S)-4-Hydroxy-2,3,4,5-tetrahydrodipicolinate + NADH + H+ (R04198, EC 1.17.1.8). Catalysed by 4-hydroxy-tetrahydrodipicolinate reductase: dapB (BCE_1661). Alternatively: 2,3,4,5-Tetrahydrodipicolinate + NADP+ + H2O <=> (2S,4S)-4-Hydroxy-2,3,4,5-tetrahydrodipicolinate + NADPH + H+ (R04199, EC 1.17.1.8). Catalysed by 4-hydroxy-tetrahydrodipicolinate reductase: dapB.
(5) 2,3,4,5-Tetrahydrodipicolinate => N-Acetyl-L-2-amino-6-oxopimelate. 2,3,4,5-Tetrahydrodipicolinate + Acetyl-CoA + H2O <=> N-Acetyl-L-2-amino-6-oxopimelate + CoA (R04364, EC 2.3.1.89). Catalysed by tetrahydrodipicolinate N-acetyltransferase: BCE_4030.
(6) N-Acetyl-L-2-amino-6-oxopimelate => N6-Acetyl-LL-2,6-diaminoheptanedioate. N6-Acetyl-LL-2,6-diaminoheptanedioate + 2-Oxoglutarate <=> N-Acetyl-L-2-amino-6-oxopimelate + L-Glutamate (R04467, EC 2.6.1.-). Catalysed by aminotransferase: BCE_4060.
(7) N6-Acetyl-LL-2,6-diaminoheptanedioate <=> LL-2,6-Diaminoheptanedioate. N6-Acetyl-LL-2,6-diaminoheptanedioate + H2O <=> Acetate + LL-2,6-Diaminoheptanedioate (R02733, EC 3.5.1.47). Catalysed by N-acetyldiaminopimelate deacetylase: BCE_4029.
(8) LL-2,6-Diaminoheptanedioate <=> meso-2,6-Diaminoheptanedioate (R02735, EC 5.1.1.7). Catalysed by diaminopimelate epimerase: dapF (BCE_5074).
(9) meso-2,6-Diaminoheptanedioate => L-Lysine. meso-2,6-Diaminoheptanedioate <=> L-Lysine + CO2 (R00451, EC 4.1.1.20). Catalysed by diaminopimelate decarboxylase: lysA (BCE_1542).

Lysine biosynthesis, succinyl-DAP pathway, aspartate => lysine (module M00016, partly present)
(1) L-Aspartate => 4-Phospho-L-aspartate. Reaction R00480 (dapG), as in step 1 of module M00525.
(2) 4-Phospho-L-aspartate => L-Aspartate 4-semialdehyde. Reaction R02291 (asd), as in step 2 of module M00525.
(3) L-Aspartate 4-semialdehyde => (2S,4S)-4-Hydroxy-2,3,4,5-tetrahydrodipicolinate. Reaction R10147 (BCE_3836, dapA), as in step 3 of module M00525.
(4) (2S,4S)-4-Hydroxy-2,3,4,5-tetrahydrodipicolinate => 2,3,4,5-Tetrahydrodipicolinate. Reaction R04198 (dapB), as in step 4 of module M00525. Alternatively: Reaction R04199 (dapB), as in step 4 of module M00525.
(5) 2,3,4,5-Tetrahydrodipicolinate => N-Succinyl-2-L-amino-6-oxoheptanedioate. Reaction R04365. No gene is listed for this step.
(6) N-Succinyl-2-L-amino-6-oxoheptanedioate <=> N-Succinyl-LL-2,6-diaminoheptanedioate. N-Succinyl-LL-2,6-diaminoheptanedioate + 2-Oxoglutarate <=> N-Succinyl-2-L-amino-6-oxoheptanedioate + L-Glutamate (R04475, EC 2.6.1.17). Catalysed by acetylornithine/N-succinyldiaminopimelate aminotransferase: argD (BCE_3057), argD (BCE_4200).
(7) N-Succinyl-LL-2,6-diaminoheptanedioate => LL-2,6-Diaminoheptanedioate. N-Succinyl-LL-2,6-diaminoheptanedioate + H2O <=> Succinate + LL-2,6-Diaminoheptanedioate (R02734, EC 3.5.1.18). Catalysed by succinyl-diaminopimelate desuccinylase: BCE_4846.
(8) LL-2,6-Diaminoheptanedioate <=> meso-2,6-Diaminoheptanedioate. Reaction R02735 (dapF), as in step 8 of module M00525.
(9) meso-2,6-Diaminoheptanedioate => L-Lysine. Reaction R00451 (lysA), as in step 9 of module M00525.

Further reactions
* 2,3,4,5-Tetrahydrodipicolinate <=> LL-2,6-Diaminoheptanedioate. LL-2,6-Diaminoheptanedioate + 2-Oxoglutarate <=> 2,3,4,5-Tetrahydrodipicolinate + L-Glutamate + H2O (R07613, EC 2.6.1.83). Catalysed by LL-diaminopimelate aminotransferase: BCE_2938.
* meso-2,6-Diaminoheptanedioate => UDP-N-acetylmuramoyl-L-alanyl-gamma-D-glutamyl-meso-2,6-diaminopimelate. ATP + UDP-N-acetylmuramoyl-L-alanyl-D-glutamate + meso-2,6-Diaminoheptanedioate <=> ADP + Orthophosphate + UDP-N-acetylmuramoyl-L-alanyl-gamma-D-glutamyl-meso-2,6-diaminopimelate (R02788, EC 6.3.2.13). Catalysed by UDP-N-acetylmuramoyl-L-alanyl-D-glutamate--2,6-diaminopimelate ligase: murE (BCE_2609), murE (BCE_3960).
* UDP-N-acetylmuramoyl-L-alanyl-gamma-D-glutamyl-meso-2,6-diaminopimelate => UDP-N-acetylmuramoyl-L-alanyl-D-glutamyl-6-carboxy-L-lysyl-D-alanyl-D-alanine. ATP + UDP-N-acetylmuramoyl-L-alanyl-gamma-D-glutamyl-meso-2,6-diaminopimelate + D-Alanyl-D-alanine <=> ADP + Orthophosphate + UDP-N-acetylmuramoyl-L-alanyl-D-glutamyl-6-carboxy-L-lysyl-D-alanyl-D-alanine (R04617, EC 6.3.2.10). Catalysed by UDP-N-acetylmuramoyl-tripeptide--D-alanyl-D-alanine ligase: BCE_2244, murF (BCE_0266).
* L-Homoserine <=> L-Aspartate 4-semialdehyde. L-Homoserine + NAD+ <=> L-Aspartate 4-semialdehyde + NADH + H+ (R01773, EC 1.1.1.3). Catalysed by homoserine dehydrogenase: hom (BCE_2051), BCE_2626, hom (BCE_5533).
* L-Homoserine <=> L-Aspartate 4-semialdehyde. L-Homoserine + NADP+ <=> L-Aspartate 4-semialdehyde + NADPH + H+ (R01775, EC 1.1.1.3). Catalysed by homoserine dehydrogenase: hom, BCE_2626.

Compounds on the reference map, across all species
Acetyl-CoA; 2-Oxoglutarate; L-Lysine; L-Aspartate; L-Homoserine; 2-Oxoadipate; L-Aspartate 4-semialdehyde; N6-(L-1,3-Dicarboxypropyl)-L-lysine; LL-2,6-Diaminoheptanedioate; meso-2,6-Diaminoheptanedioate; L-2-Aminoadipate; (R)-2-Hydroxybutane-1,2,4-tricarboxylate; 4-Phospho-L-aspartate; L-2-Amino-6-oxoheptanedioate; 2,3,4,5-Tetrahydrodipicolinate; (Z)-But-1-ene-1,2,4-tricarboxylate; L-2-Aminoadipate 6-semialdehyde; N6-Acetyl-LL-2,6-diaminoheptanedioate; N-Succinyl-LL-2,6-diaminoheptanedioate; N-Succinyl-2-L-amino-6-oxoheptanedioate; UDP-N-acetylmuramoyl-L-alanyl-gamma-D-glutamyl-meso-2,6-diaminopimelate; UDP-N-acetylmuramoyl-L-alanyl-D-glutamyl-6-carboxy-L-lysyl-D-alanyl-D-alanine; alpha-Aminoadipoyl-S-acyl enzyme; N-Acetyl-L-2-amino-6-oxopimelate; L-2-Aminoadipate adenylate; Homoisocitrate; L-Pyrrolysine; LysW-gamma-L-alpha-aminoadipate; LysW-gamma-L-alpha-aminoadipyl 6-phosphate; LysW-gamma-L-alpha-aminoadipate 6-semialdehyde; LysW-gamma-L-lysine; (2S,4S)-4-Hydroxy-2,3,4,5-tetrahydrodipicolinate; (2R,3R)-3-Methylornithine; (2R,3R)-3-Methylornithinyl-N6-lysine; (2R,3R)-3-Methylglutamyl-5-semialdehyde-N6-lysine

Modules complete in this genome
* Lysine biosynthesis, DAP aminotransferase pathway, aspartate => lysine (M00527)
* Lysine biosynthesis, acetyl-DAP pathway, aspartate => lysine (M00525)

Related pathways
* Glycolysis / Gluconeogenesis; Citrate cycle (TCA cycle); Alanine, aspartate and glutamate metabolism; Glycine, serine and threonine metabolism; Lysine degradation; Peptidoglycan biosynthesis; Pyruvate metabolism
